One subsystem of GCA_009680455.1 (dienerlab/2026_strain_course), a genome-scale metabolic model of an organism or community that the file does not name: 7 reactions and 6 genes.

reaction | equation | compartment | EC | gene rule | PMID
D-Mannonate:NAD+ 5-oxidoreductase | NAD + D-Mannonate <-> H+ + NADH + D-Fructuronate | cytosol | 1.1.1.57 | WKRD01000003_1_69 | -
D-mannonate hydro-lyase | D-Mannonate -> H2O + 2-keto-3-deoxygluconate | cytosol | 4.2.1.8 | WKRD01000003_1_68 | -
ATP:2-dehydro-3-deoxy-D-gluconate 6-phosphotransferase | ATP + 2-keto-3-deoxygluconate -> H+ + ADP + 2-Keto-3-deoxy-6-phosphogluconate | cytosol | 2.7.1.178, 2.7.1.45 | WKRD01000001_1_371 or WKRD01000004_1_229 | -
2-dehydro-3-deoxy-D-gluconate-6-phosphate D-glyceraldehyde-3-phosphate-lyase | 2-Keto-3-deoxy-6-phosphogluconate <-> Pyruvate + Glyceraldehyde3-phosphate | cytosol | 4.1.2.55, 4.1.2.14 | - | -
2-dehydro-3-deoxy-D-galactonate-6-phosphate D-glyceraldehyde-3-phosphate-lyase (pyruvate-forming) | 2-Dehydro-3-deoxy-D-galactonate 6-phosphate <-> Pyruvate + Glyceraldehyde3-phosphate | cytosol | 4.1.2.55, 4.1.2.14 | - | -
D-4-Hydroxy-2-oxoglutarate glyoxylate-lyase | (2R)-2-hydroxy-4-oxopentanedioate <-> Pyruvate + Glyoxalate | cytosol | 4.1.1.112 | WKRD01000005_1_63 or WKRD01000005_1_64 | -
ATP:2-dehydro-3-deoxy-D-gluconate 6-phosphotransferase | ATP + 2-keto-3-deoxygluconate -> H+ + ADP + 2-Dehydro-3-deoxy-D-galactonate 6-phosphate | cytosol | 2.7.1.178, 2.7.1.45 | WKRD01000001_1_371 or WKRD01000004_1_229 | -

Subsystem: D-fructuronate degradation